halo_metacyc_kegg (Halo-GEM): sucrose biosynthesis II
Organism: an organism that the file does not name
4 reactions and 6 genes.

1. phosphoglucomutase;alpha-phosphoglucomutase (PHOSPHOGLUCMUT-RXN), EC 5.4.2.2
   alpha-D-glucopyranose 1-phosphate <-> D-glucose-6-phosphate  (system)
   Genes: TD01GL000504 or TD01GL002488

2. glucose-6-phosphate isomerase;phosphoglucose isomerase;phosphohexose isomerase;glucose 6-phosphate isomerase;Glucose-6-phosphate isomerase (PGLUCISOM-RXN), EC 5.3.1.9
   D-glucose-6-phosphate <-> beta-D-fructofuranose 6-phosphate  (system)
   Genes: TD01GL001404 or TD01GL002404

3. glucokinase;D-glucopyranose 6-kinase;hexokinase;ATP:D-glucose 6-phosphotransferase;alpha-D-glucopyranose 6-kinase (GLUCOKIN-RXN), EC 2.7.1.1, 2.7.1.2
   ATP + D-Glucose -> ADP + D-glucose-6-phosphate + H+  (system)
   Genes: TD01GL001443

4. UDP-glucose pyrophosphorylase;UTPmdashglucose-1-phosphate uridylyltransferase;UTP-glucose-1-phosphate uridylyltransferase;UTP:glucose-1-phosphate uridylyltransferase;UDP-D-glucose pyrophosphorylase;UTP--glucose-1-phosphate uridylyltransferase;UDP-galactose/glucose pyrophosphorylase (GLUC1PURIDYLTRANS-RXN), EC 2.7.7.64, 2.7.7.9
   alpha-D-glucopyranose 1-phosphate + H+ + UTP <-> UDP-alpha-D-glucose + diphosphate  (system)
   Genes: TD01GL002487
   Evidence: PMID 16829585